Pentose phosphate pathway in Gardnerella vaginalis 409-05
Subsystem of 553190.4 (emmamglass/bacterialvaginosis_interactions), a genome-scale metabolic model of Gardnerella vaginalis 409-05. It holds 13 reactions and 17 genes.
The model file names no subsystems; reactions are grouped by the subsystem or pathway that their identifiers have in BiGG, VMH, KEGG or MetaCyc, so a group may be only a fragment of its pathway.
Gene identifiers with a prefix, such as gva:HMPREF0424_1334, appear to be sequence matches in KEGG and can belong to other species.

1. Ribokinase (rxn33469_c), EC 2.7.1.15
   ATP + D-Ribose <-> ADP + H+ + ribose-5-phosphate  (cytosol)
   Genes: gva:HMPREF0424_1334 or mbj:KQ51_01759 or psea:WY02_22125 or phau:PH4a_17015

2. 5-phosphoribose pyrophosphorylase (rxn38273_c), EC 2.7.6.1
   ribose-5-phosphate + ATP <-> PRPP + AMP + H+  (cytosol)
   Genes: gva:HMPREF0424_1015 or gva:HMPREF0424_1175

3. 5-phosphoribose isomerase (rxn38284_c), EC 5.3.1.6
   ribose-5-phosphate <-> D-Ribulose5-phosphate  (cytosol)
   Genes: gva:HMPREF0424_0296

4. Phosphogluconate Dehydrogenase (Decarboxylating) (rxn38009_c), EC 1.1.1.351, 1.1.1.44
   6-Phospho-D-gluconate + NADP <-> NADPH + CO2 + D-Ribulose5-phosphate  (cytosol)
   Genes: gva:HMPREF0424_0180 or snu:SPNA45_01674

5. Erythrose-4-Phosphate Epimerase (rxn28146_c), EC 5.1.3.1
   D-Ribulose5-phosphate <-> D-Xylulose5-phosphate  (cytosol)
   Genes: gva:HMPREF0424_0803

6. Transketolase (rxn34273_c), EC 2.2.1.1
   D-Xylulose5-phosphate + alpha-D-Ribose 5-phosphate <-> Glyceraldehyde3-phosphate + Sedoheptulose7-phosphate  (cytosol)
   Genes: gva:HMPREF0424_0902

7. Transaldolase (rxn33318_c), EC 2.2.1.2
   Sedoheptulose7-phosphate + Glyceraldehyde3-phosphate <-> D-fructose-6-phosphate + D-Erythrose4-phosphate  (cytosol)
   Genes: gva:HMPREF0424_0903

8. D-Fructose 6-phosphate:D-glyceraldehyde-3-phosphate glycolaldehyde transferase (rxn27536_c), EC 2.2.1.1
   D-Xylulose5-phosphate + D-Erythrose4-phosphate <-> Glyceraldehyde3-phosphate + 6-O-phosphonato-beta-D-fructofuranose  (cytosol)
   Genes: gva:HMPREF0424_0902

9. D-Xylulose 5-Phosphate D-Glyceraldehyde-3-Phosphate-Lyase (Adding Phosphate; Acetyl-Phosphate-Forming) (rxn01187_c), EC 4.1.2.22, 4.1.2.9
   Phosphate + D-Xylulose5-phosphate -> H2O + Glyceraldehyde3-phosphate + Acetylphosphate  (cytosol)
   Genes: gva:HMPREF0424_0625

10. Deoxyribokinase (rxn01987_c), EC 2.7.1.15
   deoxyribose-5-phosphate + ADP + H+ <-> Thyminose + ATP  (cytosol)
   Genes: gva:HMPREF0424_1334 or mbj:KQ51_01759 or psea:WY02_22125 or phau:PH4a_17015

11. Phosphoglucomutase (rxn34262_c), EC 5.4.2.2, 5.4.2.7
   Ribose 1-phosphate <-> alpha-D-Ribose 5-phosphate  (cytosol)
   Genes: gva:HMPREF0424_0298 or sll:SLITO_v1c08020

12. 6-phosphoglucose dehydrogenase (rxn38115_c), EC 1.1.1.49
   NADP + beta-D-Glucose 6-phosphate <-> NADPH + H+ + 6-phospho-D-glucono-1-5-lactone  (cytosol)
   Genes: gva:HMPREF0424_0185

13. 6-Phosphogluconolactonase (rxn19018_c), EC 3.1.1.31
   6-phospho-D-glucono-1-5-lactone + H2O <-> H+ + 6-Phospho-D-gluconate  (cytosol)
   Genes: gva:HMPREF0424_0183

Genes: gva:HMPREF0424_1015, gva:HMPREF0424_1175, gva:HMPREF0424_1334, mbj:KQ51_01759, psea:WY02_22125, phau:PH4a_17015, gva:HMPREF0424_0296, gva:HMPREF0424_0180, snu:SPNA45_01674, gva:HMPREF0424_0183, gva:HMPREF0424_0903, gva:HMPREF0424_0902, gva:HMPREF0424_0298, sll:SLITO_v1c08020, gva:HMPREF0424_0185, gva:HMPREF0424_0625, gva:HMPREF0424_0803